One subsystem of AGORA2 Escherichia coli 174750, a genome-scale metabolic model of Escherichia coli 174750, version 2.01: 34 reactions and 40 genes.

- 3-hydroxycinnamic acid + proton + Nicotinamide adenine dinucleotide - reduced + O2 → 2,3-dihydroxicinnamic acid + Water + Nicotinamide adenine dinucleotide in the cytosol. 3-hydroxycinnamate hydroxylase (EC 1.14.13.-), encoded by EC174750_RS20370.
- 2,3-dihydroxicinnamic acid + O2 → proton + 2-hydroxy-6-ketononatrienedioate in the cytosol. 2,3-dihydroxycinnamate 1,2-dioxygenase (EC 1.13.11.16), encoded by EC174750_RS20365.
- Water + 2-hydroxy-6-ketononatrienedioate → Fumarate + proton + 2-Oxopent-4-enoate in the cytosol. 2-hydroxy-6-ketononotrienedioate hydrolase (EC 3.7.1.14), encoded by EC174750_RS20360.
- Water + 2-Oxopent-4-enoate → 4-Hydroxy-2-oxopentanoate in the cytosol. 2-oxopent-4-enoate hydratase (EC 4.2.1.80), encoded by WP_000160708.1 or EC174750_RS20355.
- 4-Hydroxy-2-oxopentanoate → Acetaldehyde + Pyruvate in the cytosol. 4-hydroxy-2-oxopentanoate aldolase (EC 4.1.3.39), encoded by (EC174750_RS20345 or WP_001013499.1) or (EC174750_RS20345 or WP_001013499.1).
- 3-(3-hydroxy-phenyl)propionate + proton + Nicotinamide adenine dinucleotide - reduced + O2 → 3-(2,3-Dihydroxyphenyl)propanoate + Water + Nicotinamide adenine dinucleotide in the cytosol. 3-(3-hydroxy-phenyl)propionate hydroxylase (EC 1.14.13.-), encoded by EC174750_RS20370.
- 3-(2,3-Dihydroxyphenyl)propanoate + O2 → proton + 2-Hydroxy-6-oxonona-2,4-diene-1,9-dioate in the cytosol. 2,3-dihydroxypheylpropionate 1,2-dioxygenase (EC 1.13.11.16), encoded by EC174750_RS20365.
- Water + 2-Hydroxy-6-oxonona-2,4-diene-1,9-dioate → proton + 2-Oxopent-4-enoate + Succinate in the cytosol. 2-hydroxy-6-ketonona-2,4-dienedioic acid hydrolase (EC 3.7.1.-), encoded by EC174750_RS20360.
- trans-Cinnamate + proton + Nicotinamide adenine dinucleotide - reduced + O2 → cis-3-(3-carboxyethenyl)-3,5-cyclohexadiene-1,2-diol + Nicotinamide adenine dinucleotide in the cytosol. Cinnamate dioxygenase (EC 1.14.12.19, 1.14.12.-), encoded by EC174750_RS09595 or EC174750_RS09590.
- cis-3-(3-carboxyethenyl)-3,5-cyclohexadiene-1,2-diol + Nicotinamide adenine dinucleotide → 2,3-dihydroxicinnamic acid + proton + Nicotinamide adenine dinucleotide - reduced in the cytosol. 2,3-dihydroxycinnamate dehydrogenase (EC 1.3.1.87), encoded by EC174750_RS09580.
- D-Erythrose 4-phosphate + Water + Phosphoenolpyruvate → 2-Dehydro-3-deoxy-D-arabino-heptonate 7-phosphate + hydrogenphosphate in the cytosol. 3-deoxy-D-arabino-heptulosonate 7-phosphate synthetase (EC 4.1.2.15), encoded by unknown gene and (EC174750_RS09265 or EC174750_RS10545 or EC174750_RS14120) and unknown gene.
- 2-Dehydro-3-deoxy-D-arabino-heptonate 7-phosphate → 3-Dehydroquinate + hydrogenphosphate in the cytosol. 3-dehydroquinate synthase (EC 4.2.3.4), encoded by EC174750_RS05245 or WP_000439850.1.
- 3-Dehydroquinate → 3-Dehydroshikimate + Water in the cytosol. 3-dehydroquinate dehydratase, irreversible (EC 4.2.1.10), encoded by EC174750_RS14180.
- 3-Dehydroshikimate + proton + Nicotinamide adenine dinucleotide phosphate - reduced ⇌ Nicotinamide adenine dinucleotide phosphate + Shikimate in the cytosol. shikimate dehydrogenase (EC 1.1.1.25), encoded by EC174750_RS05775 or EC174750_RS14185 or WP_000451243.1 or WP_000383474.1.
- Nicotinamide adenine dinucleotide + Shikimate ⇌ 3-Dehydroshikimate + proton + Nicotinamide adenine dinucleotide - reduced in the cytosol. shikimate:NAD+ 3-oxidoreductase, encoded by WP_000383474.1.
- ATP + Shikimate → ADP + proton + Shikimate 5-phosphate in the cytosol. shikimate kinase (EC 2.7.1.71), encoded by 1125634.3.4124_1.peg.
- Phosphoenolpyruvate + Shikimate 5-phosphate ⇌ 5-O-(1-Carboxyvinyl)-3-phosphoshikimate + hydrogenphosphate in the cytosol. 3-phosphoshikimate 1-carboxyvinyltransferase (EC 2.5.1.19), encoded by 1125634.3.1421_6.peg.
- 5-O-(1-Carboxyvinyl)-3-phosphoshikimate → chorismate + hydrogenphosphate in the cytosol. chorismate synthase (EC 4.2.3.5), encoded by 1125634.3.2915.peg.
- chorismate → Prephenate in the cytosol. chorismate mutase (EC 5.4.99.5), encoded by 1125634.3.3252_10_13.peg or 1125634.3.3253_10_23.peg or 1125634.3.967_10.peg.
- L-Arogenate + 2-Oxoglutarate ⇌ L-glutamate + Prephenate in the cytosol. L-arogenate aminotransferase, encoded by WP_001301395.1 or EC174750_RS06725.
- 2-Oxoglutarate + L-phenylalanine ⇌ L-glutamate + keto-phenylpyruvate in the cytosol. Phenylalanine Transaminase (EC 2.6.1.1, 2.6.1.42, 2.6.1.5, 2.6.1.57, 2.6.1.58, 2.6.1.9), encoded by 1125634.3.1442_21.peg or 1125634.3.2544_20.peg or 1125634.3.463_21.peg or 1125634.3.464_21.peg or 1125634.3.4852_16.peg.
- O2 + keto-phenylpyruvate → 2-Hydroxyphenylacetate + Carbon dioxide in the cytosol. Phenylpyruvate:Oxygen Oxidoreductase (Hydroxylating, Decarboxylating) (EC 1.13.11.27), encoded by EC174750_RS01110 or EC174750_RS01110.
- L-Arogenate + Oxaloacetate ⇌ L-aspartate + Prephenate in the cytosol. L-arogenate:2-oxoglutarate aminotransferase (EC 2.6.1.57), encoded by 1125634.3.1442_21.peg or 1125634.3.2544_20.peg or 1125634.3.463_21.peg or 1125634.3.464_21.peg or 1125634.3.4852_16.peg.
- proton + Prephenate → Carbon dioxide + Water + keto-phenylpyruvate in the cytosol. prephenate dehydratase (EC 4.2.1.51), encoded by 1125634.3.3252_10_13.peg.
- Nicotinamide adenine dinucleotide phosphate + Quinate ⇌ 3-Dehydroquinate + proton + Nicotinamide adenine dinucleotide phosphate - reduced in the cytosol. L-quinate:NADP+ 3-oxidoreductase, encoded by WP_000383474.1.
- Nicotinamide adenine dinucleotide + Quinate ⇌ 3-Dehydroquinate + proton + Nicotinamide adenine dinucleotide - reduced in the cytosol. Quinate:NAD+ 5-oxidoreductase, encoded by WP_000383474.1.
- proton + Melilotate + Nicotinamide adenine dinucleotide - reduced + O2 → 3-(2,3-Dihydroxyphenyl)propanoate + Water + Nicotinamide adenine dinucleotide in the cytosol. Melilotate 3-monooxygenase (EC 1.14.13.4), encoded by EC174750_RS20370.
- proton + L-phenylalanine → Carbon dioxide + 2-phenylethanamine in the cytosol. L-Phenylalanine Carboxy-Lyase (EC 4.1.1.28, 4.1.1.53), encoded by EC174750_RS02355 or WP_001005579.1.
- proton + Nicotinamide adenine dinucleotide - reduced + O2 + Phenylpropanoate → cis-3-(3-carboxyethyl)-3,5-cyclohexadiene-1,2-diol + Nicotinamide adenine dinucleotide in the cytosol. Phenylpropanoate Dioxygenase (EC 1.14.12.19), encoded by EC174750_RS09595 or EC174750_RS09590 or (EC174750_RS09585 and EC174750_RS09575).
- cis-3-(3-carboxyethyl)-3,5-cyclohexadiene-1,2-diol + Nicotinamide adenine dinucleotide → 3-(2,3-Dihydroxyphenyl)propanoate + proton + Nicotinamide adenine dinucleotide - reduced in the cytosol. 2,3-dihydroxyphenylpropionate dehydrogenase (EC 1.3.1.87), encoded by EC174750_RS09580.
- Water + Nicotinamide adenine dinucleotide + phenylacetaldehyde → 2 proton + Nicotinamide adenine dinucleotide - reduced + phenylacetate in the cytosol. Phenylacetaldehyde:NAD+ Oxidoreductase Phenylalanine Metabolism Styrene Degradation (EC 1.2.1.5), encoded by EC174750_RS15570.
- ATP + Coenzyme A + phenylacetate → AMP + phenylacetyl-CoA(4-) + Diphosphate in the cytosol. Phenylacetate Coenzyme A Ligase (EC 6.2.1.30), encoded by EC174750_RS15505.
- Water + O2 + phenylacetyl-CoA(4-) → cis-dihydrodiol derivative of phenylacetyl-CoA in the cytosol. predicted multicomponent oxygenase/reductase subunit for phenylacetic acid degradation (EC 1.14.13.149), no gene assigned.
- Coenzyme A + cis-dihydrodiol derivative of phenylacetyl-CoA + Water → Acetyl-CoA + 3-hydroxyadipyl-CoA in the cytosol. Beta-ketoadipyl-CoA thiolase (EC 2.3.1.16), no gene assigned.

Subsystem: Phenylalanine metabolism